output_orthofinder_from_HS (PaulineGHG/aucomana): ubiquinol-7 biosynthesis (prokaryotic)
Organism: an organism or community that the file does not name
3 reactions and 3 genes.

1. 4-hydroxybenzoate polyprenyl transferase
   all-trans-heptaprenyl diphosphate + 4-Hydroxybenzoate => 4-hydroxy-3-heptaprenylbenzoate + diphosphate  (cytosol)
   Genes: EC042_4409

2. 2-polyprenylphenol 6-hydroxylase
   2-heptaprenylphenol + dioxygen + NADPH + H+ => 3-(all-trans-heptaprenyl)benzene-1,2-diol + H2O + NADP+  (cytosol)
   Genes: EC042_4215

3. 3-demethylubiquinone-7 3-O-methyltransferase
   S-adenosyl-L-methionine + 3-demethylubiquinol-7 => S-adenosyl-L-homocysteine + H+ + ubiquinol-7  (cytosol)
   Genes: EC042_2472